Pathway: Metabolic pathways - Bacillus safensis (part 1 of 7)
KEGG pathway bsaf01100
Organism: Bacillus safensis (Prokaryotes > Bacteria > Bacilli > Bacillus)
Derived from the reference map by orthology, which does not show that the pathway is active here.
Class: Pathway map

Fatty acid biosynthesis, elongation (module M00083, complete in this genome)
1) Acetyl-[acyl-carrier protein] + Malonyl-[acyl-carrier protein] <=> Acetoacetyl-[acp]. Acetyl-[acyl-carrier protein] + Malonyl-[acyl-carrier protein] <=> Acetoacetyl-[acp] + CO2 + Acyl-carrier protein (R04355, EC 2.3.1.179). Catalysed by 3-oxoacyl-[acyl-carrier-protein] synthase II: BSL056_01200, BSL056_05590.
2) Acetoacetyl-[acp] <=> (3R)-3-Hydroxybutanoyl-[acyl-carrier protein]. (3R)-3-Hydroxybutanoyl-[acyl-carrier protein] + NADP+ <=> Acetoacetyl-[acp] + NADPH + H+ (R04533, EC 1.1.1.100). Catalysed by 3-oxoacyl-[acyl-carrier protein] reductase: BSL056_06215, BSL056_06220, BSL056_06695, BSL056_07745, fabG (BSL056_08265), fabG (BSL056_14575), BSL056_16650.
3) (3R)-3-Hydroxybutanoyl-[acyl-carrier protein] <=> But-2-enoyl-[acyl-carrier protein]. (3R)-3-Hydroxybutanoyl-[acyl-carrier protein] <=> But-2-enoyl-[acyl-carrier protein] + H2O (R04428, EC 4.2.1.59). Catalysed by 3-hydroxyacyl-[acyl-carrier-protein] dehydratase: BSL056_18125.
4) But-2-enoyl-[acyl-carrier protein] <=> Butyryl-[acp]. Butyryl-[acp] + NAD+ <=> But-2-enoyl-[acyl-carrier protein] + NADH + H+ (R04429, EC 1.3.1.9). Catalysed by enoyl-[acyl-carrier protein] reductase I: BSL056_05785. Alternatively: Butyryl-[acp] + NADP+ <=> But-2-enoyl-[acyl-carrier protein] + NADPH + H+ (R04430, EC 1.3.1.10, 1.3.1.104). Catalysed by enoyl-[acyl-carrier protein] reductase I: BSL056_05785; enoyl-[acyl-carrier protein] reductase III: BSL056_04215.
5) Butyryl-[acp] + Malonyl-[acyl-carrier protein] <=> 3-Oxohexanoyl-[acp]. Butyryl-[acp] + Malonyl-[acyl-carrier protein] <=> 3-Oxohexanoyl-[acp] + CO2 + Acyl-carrier protein (R04952, EC 2.3.1.179). Catalysed by 3-oxoacyl-[acyl-carrier-protein] synthase II: BSL056_01200, BSL056_05590.
6) 3-Oxohexanoyl-[acp] <=> (3R)-3-Hydroxyhexanoyl-[acyl-carrier protein]. (3R)-3-Hydroxyhexanoyl-[acyl-carrier protein] + NADP+ <=> 3-Oxohexanoyl-[acp] + NADPH + H+ (R04953, EC 1.1.1.100). Catalysed by 3-oxoacyl-[acyl-carrier protein] reductase: BSL056_06215, BSL056_06220, BSL056_06695, BSL056_07745, fabG, BSL056_16650.
7) (3R)-3-Hydroxyhexanoyl-[acyl-carrier protein] <=> trans-Hex-2-enoyl-[acp]. (3R)-3-Hydroxyhexanoyl-[acyl-carrier protein] <=> trans-Hex-2-enoyl-[acp] + H2O (R04954, EC 4.2.1.59). Catalysed by 3-hydroxyacyl-[acyl-carrier-protein] dehydratase: BSL056_18125.
8) trans-Hex-2-enoyl-[acp] <=> Hexanoyl-[acp]. Hexanoyl-[acp] + NAD+ <=> trans-Hex-2-enoyl-[acp] + NADH + H+ (R04955, EC 1.3.1.9). Catalysed by enoyl-[acyl-carrier protein] reductase I: BSL056_05785. Alternatively: Hexanoyl-[acp] + NADP+ <=> trans-Hex-2-enoyl-[acp] + NADPH + H+ (R04956, EC 1.3.1.10, 1.3.1.104). Catalysed by enoyl-[acyl-carrier protein] reductase I: BSL056_05785; enoyl-[acyl-carrier protein] reductase III: BSL056_04215.
9) Hexanoyl-[acp] + Malonyl-[acyl-carrier protein] <=> 3-Oxooctanoyl-[acp]. Hexanoyl-[acp] + Malonyl-[acyl-carrier protein] <=> 3-Oxooctanoyl-[acp] + CO2 + Acyl-carrier protein (R04957, EC 2.3.1.179). Catalysed by 3-oxoacyl-[acyl-carrier-protein] synthase II: BSL056_01200, BSL056_05590.
10) 3-Oxooctanoyl-[acp] <=> (3R)-3-Hydroxyoctanoyl-[acyl-carrier protein]. (3R)-3-Hydroxyoctanoyl-[acyl-carrier protein] + NADP+ <=> 3-Oxooctanoyl-[acp] + NADPH + H+ (R04536, EC 1.1.1.100). Catalysed by 3-oxoacyl-[acyl-carrier protein] reductase: BSL056_06215, BSL056_06220, BSL056_06695, BSL056_07745, fabG, BSL056_16650.
11) (3R)-3-Hydroxyoctanoyl-[acyl-carrier protein] <=> trans-Oct-2-enoyl-[acp]. (3R)-3-Hydroxyoctanoyl-[acyl-carrier protein] <=> trans-Oct-2-enoyl-[acp] + H2O (R04537, EC 4.2.1.59). Catalysed by 3-hydroxyacyl-[acyl-carrier-protein] dehydratase: BSL056_18125.
12) trans-Oct-2-enoyl-[acp] <=> Octanoyl-[acp]. Octanoyl-[acp] + NAD+ <=> trans-Oct-2-enoyl-[acp] + NADH + H+ (R04958, EC 1.3.1.9). Catalysed by enoyl-[acyl-carrier protein] reductase I: BSL056_05785. Alternatively: Octanoyl-[acp] + NADP+ <=> trans-Oct-2-enoyl-[acp] + NADPH + H+ (R04959, EC 1.3.1.10, 1.3.1.104). Catalysed by enoyl-[acyl-carrier protein] reductase I: BSL056_05785; enoyl-[acyl-carrier protein] reductase III: BSL056_04215.
13) Octanoyl-[acp] + Malonyl-[acyl-carrier protein] <=> 3-Oxodecanoyl-[acp]. Octanoyl-[acp] + Malonyl-[acyl-carrier protein] <=> 3-Oxodecanoyl-[acp] + CO2 + Acyl-carrier protein (R04960, EC 2.3.1.179). Catalysed by 3-oxoacyl-[acyl-carrier-protein] synthase II: BSL056_01200, BSL056_05590.
14) 3-Oxodecanoyl-[acp] <=> (3R)-3-Hydroxydecanoyl-[acyl-carrier protein]. (3R)-3-Hydroxydecanoyl-[acyl-carrier protein] + NADP+ <=> 3-Oxodecanoyl-[acp] + NADPH (R04534, EC 1.1.1.100). Catalysed by 3-oxoacyl-[acyl-carrier protein] reductase: BSL056_06215, BSL056_06220, BSL056_06695, BSL056_07745, fabG, BSL056_16650.
15) (3R)-3-Hydroxydecanoyl-[acyl-carrier protein] <=> trans-Dec-2-enoyl-[acp]. (3R)-3-Hydroxydecanoyl-[acyl-carrier protein] <=> trans-Dec-2-enoyl-[acp] + H2O (R04535, EC 4.2.1.59). Catalysed by 3-hydroxyacyl-[acyl-carrier-protein] dehydratase: BSL056_18125.
16) trans-Dec-2-enoyl-[acp] <=> Decanoyl-[acp]. Decanoyl-[acp] + NAD+ <=> trans-Dec-2-enoyl-[acp] + NADH + H+ (R04961, EC 1.3.1.9). Catalysed by enoyl-[acyl-carrier protein] reductase I: BSL056_05785. Alternatively: Decanoyl-[acp] + NADP+ <=> trans-Dec-2-enoyl-[acp] + NADPH + H+ (R04962, EC 1.3.1.10, 1.3.1.104). Catalysed by enoyl-[acyl-carrier protein] reductase I: BSL056_05785; enoyl-[acyl-carrier protein] reductase III: BSL056_04215.
17) Decanoyl-[acp] + Malonyl-[acyl-carrier protein] <=> 3-Oxododecanoyl-[acp]. Decanoyl-[acp] + Malonyl-[acyl-carrier protein] <=> 3-Oxododecanoyl-[acp] + CO2 + Acyl-carrier protein (R04963, EC 2.3.1.179). Catalysed by 3-oxoacyl-[acyl-carrier-protein] synthase II: BSL056_01200, BSL056_05590.
18) 3-Oxododecanoyl-[acp] <=> (3R)-3-Hydroxydodecanoyl-[acyl-carrier protein]. (3R)-3-Hydroxydodecanoyl-[acyl-carrier protein] + NADP+ <=> 3-Oxododecanoyl-[acp] + NADPH + H+ (R04964, EC 1.1.1.100). Catalysed by 3-oxoacyl-[acyl-carrier protein] reductase: BSL056_06215, BSL056_06220, BSL056_06695, BSL056_07745, fabG, BSL056_16650.
19) (3R)-3-Hydroxydodecanoyl-[acyl-carrier protein] <=> trans-Dodec-2-enoyl-[acp]. (3R)-3-Hydroxydodecanoyl-[acyl-carrier protein] <=> trans-Dodec-2-enoyl-[acp] + H2O (R04965, EC 4.2.1.59). Catalysed by 3-hydroxyacyl-[acyl-carrier-protein] dehydratase: BSL056_18125.
20) trans-Dodec-2-enoyl-[acp] <=> Dodecanoyl-[acyl-carrier protein]. Dodecanoyl-[acyl-carrier protein] + NAD+ <=> trans-Dodec-2-enoyl-[acp] + NADH + H+ (R04724, EC 1.3.1.9). Catalysed by enoyl-[acyl-carrier protein] reductase I: BSL056_05785. Alternatively: Dodecanoyl-[acyl-carrier protein] + NADP+ <=> trans-Dodec-2-enoyl-[acp] + NADPH + H+ (R04725, EC 1.3.1.10, 1.3.1.104). Catalysed by enoyl-[acyl-carrier protein] reductase I: BSL056_05785; enoyl-[acyl-carrier protein] reductase III: BSL056_04215.
21) Dodecanoyl-[acyl-carrier protein] + Malonyl-[acyl-carrier protein] <=> 3-Oxotetradecanoyl-[acp]. Dodecanoyl-[acyl-carrier protein] + Malonyl-[acyl-carrier protein] <=> 3-Oxotetradecanoyl-[acp] + CO2 + Acyl-carrier protein (R04726, EC 2.3.1.179). Catalysed by 3-oxoacyl-[acyl-carrier-protein] synthase II: BSL056_01200, BSL056_05590.
22) 3-Oxotetradecanoyl-[acp] <=> (3R)-3-Hydroxytetradecanoyl-[acyl-carrier protein]. (3R)-3-Hydroxytetradecanoyl-[acyl-carrier protein] + NADP+ <=> 3-Oxotetradecanoyl-[acp] + NADPH + H+ (R04566, EC 1.1.1.100). Catalysed by 3-oxoacyl-[acyl-carrier protein] reductase: BSL056_06215, BSL056_06220, BSL056_06695, BSL056_07745, fabG, BSL056_16650.
23) (3R)-3-Hydroxytetradecanoyl-[acyl-carrier protein] <=> trans-Tetradec-2-enoyl-[acp]. (3R)-3-Hydroxytetradecanoyl-[acyl-carrier protein] <=> trans-Tetradec-2-enoyl-[acp] + H2O (R04568, EC 4.2.1.59). Catalysed by 3-hydroxyacyl-[acyl-carrier-protein] dehydratase: BSL056_18125.
24) trans-Tetradec-2-enoyl-[acp] <=> Tetradecanoyl-[acp]. Tetradecanoyl-[acp] + NAD+ <=> trans-Tetradec-2-enoyl-[acp] + NADH + H+ (R04966, EC 1.3.1.9). Catalysed by enoyl-[acyl-carrier protein] reductase I: BSL056_05785. Alternatively: Tetradecanoyl-[acp] + NADP+ <=> trans-Tetradec-2-enoyl-[acp] + NADPH + H+ (R04967, EC 1.3.1.10, 1.3.1.104). Catalysed by enoyl-[acyl-carrier protein] reductase I: BSL056_05785; enoyl-[acyl-carrier protein] reductase III: BSL056_04215.
25) Tetradecanoyl-[acp] + Malonyl-[acyl-carrier protein] <=> 3-Oxohexadecanoyl-[acp]. Tetradecanoyl-[acp] + Malonyl-[acyl-carrier protein] <=> 3-Oxohexadecanoyl-[acp] + CO2 + Acyl-carrier protein (R04968, EC 2.3.1.179). Catalysed by 3-oxoacyl-[acyl-carrier-protein] synthase II: BSL056_01200, BSL056_05590.
26) 3-Oxohexadecanoyl-[acp] <=> (3R)-3-Hydroxypalmitoyl-[acyl-carrier protein]. (3R)-3-Hydroxypalmitoyl-[acyl-carrier protein] + NADP+ <=> 3-Oxohexadecanoyl-[acp] + NADPH + H+ (R04543, EC 1.1.1.100). Catalysed by 3-oxoacyl-[acyl-carrier protein] reductase: BSL056_06215, BSL056_06220, BSL056_06695, BSL056_07745, fabG, BSL056_16650.
27) (3R)-3-Hydroxypalmitoyl-[acyl-carrier protein] <=> trans-Hexadec-2-enoyl-[acp]. (3R)-3-Hydroxypalmitoyl-[acyl-carrier protein] <=> trans-Hexadec-2-enoyl-[acp] + H2O (R04544, EC 4.2.1.59). Catalysed by 3-hydroxyacyl-[acyl-carrier-protein] dehydratase: BSL056_18125.
28) trans-Hexadec-2-enoyl-[acp] <=> Hexadecanoyl-[acp]. Hexadecanoyl-[acp] + NAD+ <=> trans-Hexadec-2-enoyl-[acp] + NADH + H+ (R04969, EC 1.3.1.9). Catalysed by enoyl-[acyl-carrier protein] reductase I: BSL056_05785. Alternatively: Hexadecanoyl-[acp] + NADP+ <=> trans-Hexadec-2-enoyl-[acp] + NADPH + H+ (R04970, EC 1.3.1.10, 1.3.1.104). Catalysed by enoyl-[acyl-carrier protein] reductase I: BSL056_05785; enoyl-[acyl-carrier protein] reductase III: BSL056_04215.

Tetrahydrofolate biosynthesis, GTP => THF (module M00126, complete in this genome)
1) GTP <=> Formamidopyrimidine nucleoside triphosphate. GTP + H2O <=> Formamidopyrimidine nucleoside triphosphate (R00428, EC 3.5.4.16). Catalysed by GTP cyclohydrolase IA: BSL056_11230; GTP cyclohydrolase IB: BSL056_03605.
2) Formamidopyrimidine nucleoside triphosphate <=> 2,5-Diaminopyrimidine nucleoside triphosphate. Formamidopyrimidine nucleoside triphosphate + H2O <=> 2,5-Diaminopyrimidine nucleoside triphosphate + Formate (R05046, EC 3.5.4.16). Catalysed by GTP cyclohydrolase IA: BSL056_11230; GTP cyclohydrolase IB: BSL056_03605.
3) 2,5-Diaminopyrimidine nucleoside triphosphate <=> 2,5-Diamino-6-(5'-triphosphoryl-3',4'-trihydroxy-2'-oxopentyl)-amino-4-oxopyrimidine (R05048, EC 3.5.4.16). Catalysed by GTP cyclohydrolase IA: BSL056_11230; GTP cyclohydrolase IB: BSL056_03605.
4) 2,5-Diamino-6-(5'-triphosphoryl-3',4'-trihydroxy-2'-oxopentyl)-amino-4-oxopyrimidine <=> 7,8-Dihydroneopterin 3'-triphosphate. 7,8-Dihydroneopterin 3'-triphosphate + H2O <=> 2,5-Diamino-6-(5'-triphosphoryl-3',4'-trihydroxy-2'-oxopentyl)-amino-4-oxopyrimidine (R04639, EC 3.5.4.16). Catalysed by GTP cyclohydrolase IA: BSL056_11230; GTP cyclohydrolase IB: BSL056_03605.
5) 7,8-Dihydroneopterin 3'-triphosphate <=> Dihydroneopterin phosphate. Reaction R04638. No gene is listed for this step.
6) Dihydroneopterin phosphate <=> 7,8-Dihydroneopterin. Reaction R04621. No gene is listed for this step.
  Alternative to steps 5-6: 7,8-Dihydroneopterin 3'-triphosphate <=> 7,8-Dihydroneopterin. 7,8-Dihydroneopterin 3'-triphosphate + 3 H2O <=> 7,8-Dihydroneopterin + 3 Orthophosphate (R04620, EC 3.1.3.1). Catalysed by alkaline phosphatase: BSL056_04755.
7) 7,8-Dihydroneopterin <=> 6-(Hydroxymethyl)-7,8-dihydropterin. 7,8-Dihydroneopterin <=> Glycolaldehyde + 6-(Hydroxymethyl)-7,8-dihydropterin (R03504, EC 4.1.2.25). Catalysed by 7,8-dihydroneopterin aldolase/epimerase/oxygenase: BSL056_00475.
8) 6-(Hydroxymethyl)-7,8-dihydropterin <=> 6-Hydroxymethyl-7,8-dihydropterin diphosphate. ATP + 6-(Hydroxymethyl)-7,8-dihydropterin <=> AMP + 6-Hydroxymethyl-7,8-dihydropterin diphosphate (R03503, EC 2.7.6.3). Catalysed by 2-amino-4-hydroxy-6-hydroxymethyldihydropteridine diphosphokinase: BSL056_00480.
9) From the product of step 7: 6-(Hydroxymethyl)-7,8-dihydropterin <=> Dihydropteroate. 6-(Hydroxymethyl)-7,8-dihydropterin + 4-Aminobenzoate <=> Dihydropteroate + H2O (R03066, EC 2.5.1.15). Catalysed by dihydropteroate synthase: BSL056_00470.
10) From the product of step 8: 6-Hydroxymethyl-7,8-dihydropterin diphosphate <=> Dihydropteroate. 6-Hydroxymethyl-7,8-dihydropterin diphosphate + 4-Aminobenzoate <=> Diphosphate + Dihydropteroate (R03067, EC 2.5.1.15). Catalysed by dihydropteroate synthase: BSL056_00470.
11) Dihydropteroate <=> Dihydrofolate. ATP + Dihydropteroate + L-Glutamate <=> ADP + Orthophosphate + Dihydrofolate (R02237, EC 6.3.2.12, 6.3.2.17). Catalysed by dihydrofolate synthase / folylpolyglutamate synthase: BSL056_13675.
12) Dihydrofolate <=> Tetrahydrofolate. Tetrahydrofolate + NAD+ <=> Dihydrofolate + NADH + H+ (R00936, EC 1.5.1.3). Catalysed by dihydrofolate reductase: BSL056_10760. Alternatively: Tetrahydrofolate + NADP+ <=> Dihydrofolate + NADPH + H+ (R00939, EC 1.5.1.3). Catalysed by dihydrofolate reductase: BSL056_10760.

Pentose phosphate pathway (Pentose phosphate cycle) (module M00004, complete in this genome)
1) beta-D-Glucose 6-phosphate <=> D-Glucono-1,5-lactone 6-phosphate. beta-D-Glucose 6-phosphate + NADP+ <=> D-Glucono-1,5-lactone 6-phosphate + NADPH + H+ (R02736, EC 1.1.1.363, 1.1.1.49). Catalysed by glucose-6-phosphate 1-dehydrogenase: BSL056_11770. Alternatively: beta-D-Glucose 6-phosphate + NAD+ <=> D-Glucono-1,5-lactone 6-phosphate + NADH + H+ (R10907, EC 1.1.1.363, 1.1.1.388). Catalysed by glucose-6-phosphate 1-dehydrogenase: BSL056_11770; NAD+ dependent glucose-6-phosphate dehydrogenase: BSL056_15045.
2) D-Glucono-1,5-lactone 6-phosphate <=> 6-Phospho-D-gluconate. D-Glucono-1,5-lactone 6-phosphate + H2O <=> 6-Phospho-D-gluconate (R02035, EC 3.1.1.31). Catalysed by 6-phosphogluconolactonase: BSL056_13805.
3) 6-Phospho-D-gluconate <=> D-Ribulose 5-phosphate. 6-Phospho-D-gluconate + NADP+ <=> D-Ribulose 5-phosphate + CO2 + NADPH + H+ (R01528, EC 1.1.1.44). Catalysed by 6-phosphogluconate dehydrogenase: BSL056_11815. Alternatively: 6-Phospho-D-gluconate + NAD+ <=> D-Ribulose 5-phosphate + CO2 + NADH + H+ (R10221, EC 1.1.1.343). Catalysed by 6-phosphogluconate dehydrogenase: BSL056_11815.
4) D-Ribulose 5-phosphate <=> D-Xylulose 5-phosphate (R01529, EC 5.1.3.1). Catalysed by ribulose-phosphate 3-epimerase: BSL056_07685.
5) From the product of step 3: D-Ribulose 5-phosphate <=> D-Ribose 5-phosphate. D-Ribose 5-phosphate <=> D-Ribulose 5-phosphate (R01056, EC 5.3.1.6). Catalysed by ribose 5-phosphate isomerase B: BSL056_18345.
6) D-Ribose 5-phosphate + D-Xylulose 5-phosphate <=> Sedoheptulose 7-phosphate + D-Glyceraldehyde 3-phosphate. Sedoheptulose 7-phosphate + D-Glyceraldehyde 3-phosphate <=> D-Ribose 5-phosphate + D-Xylulose 5-phosphate (R01641, EC 2.2.1.1). Catalysed by transketolase: BSL056_09585, BSL056_12745, BSL056_12750.
7) Sedoheptulose 7-phosphate + D-Glyceraldehyde 3-phosphate <=> D-Erythrose 4-phosphate + D-Fructose 6-phosphate (R08575, EC 2.2.1.2). Catalysed by transaldolase: BSL056_18430.
8) D-Erythrose 4-phosphate + D-Xylulose 5-phosphate <=> D-Fructose 6-phosphate + D-Glyceraldehyde 3-phosphate. D-Fructose 6-phosphate + D-Glyceraldehyde 3-phosphate <=> D-Erythrose 4-phosphate + D-Xylulose 5-phosphate (R01067, EC 2.2.1.1). Catalysed by transketolase: BSL056_09585, BSL056_12745, BSL056_12750.
9) D-Fructose 6-phosphate <=> alpha-D-Glucose 6-phosphate. alpha-D-Glucose 6-phosphate <=> D-Fructose 6-phosphate (R13199, EC 5.3.1.9). Catalysed by glucose-6-phosphate isomerase: BSL056_15840.
10) alpha-D-Glucose 6-phosphate <=> beta-D-Glucose 6-phosphate (R02739, EC 5.3.1.9). Catalysed by glucose-6-phosphate isomerase: BSL056_15840.

Citrate cycle (TCA cycle, Krebs cycle) (module M00009, complete in this genome)
1) Acetyl-CoA + Oxaloacetate <=> Citrate. Citrate + CoA <=> Acetyl-CoA + H2O + Oxaloacetate (R00351, EC 2.3.3.1). Catalysed by citrate synthase: BSL056_10410, BSL056_14490.
2) Citrate <=> Isocitrate. Citrate <=> cis-Aconitate + H2O (R01325, EC 4.2.1.3). Catalysed by aconitate hydratase: BSL056_09635. Then: Isocitrate <=> cis-Aconitate + H2O (R01900, EC 4.2.1.3). Catalysed by aconitate hydratase: BSL056_09635. Alternatively: Citrate <=> Isocitrate (R01324, EC 4.2.1.3). Catalysed by aconitate hydratase: BSL056_09635.
3) Isocitrate <=> 2-Oxoglutarate. Isocitrate + NADP+ <=> Oxalosuccinate + NADPH + H+ (R01899, EC 1.1.1.42). Catalysed by isocitrate dehydrogenase: BSL056_14485. Then: Oxalosuccinate <=> 2-Oxoglutarate + CO2 (R00268, EC 1.1.1.42). Catalysed by isocitrate dehydrogenase: BSL056_14485. Alternatively: Isocitrate + NADP+ <=> 2-Oxoglutarate + CO2 + NADPH + H+ (R00267, EC 1.1.1.42). Catalysed by isocitrate dehydrogenase: BSL056_14485.
4) 2-Oxoglutarate + Enzyme N6-(lipoyl)lysine => [Dihydrolipoyllysine-residue succinyltransferase] S-succinyldihydrolipoyllysine. 2-Oxoglutarate + Thiamin diphosphate <=> 3-Carboxy-1-hydroxypropyl-ThPP + CO2 (R00621, EC 1.2.4.2). Catalysed by 2-oxoglutarate dehydrogenase E1 component: BSL056_10500. Then: 3-Carboxy-1-hydroxypropyl-ThPP + Enzyme N6-(lipoyl)lysine <=> [Dihydrolipoyllysine-residue succinyltransferase] S-succinyldihydrolipoyllysine + Thiamin diphosphate (R03316, EC 1.2.4.2). Catalysed by 2-oxoglutarate dehydrogenase E1 component: BSL056_10500. Alternatively: 2-Oxoglutarate + Enzyme N6-(lipoyl)lysine <=> [Dihydrolipoyllysine-residue succinyltransferase] S-succinyldihydrolipoyllysine + CO2 (R01700, EC 1.2.4.2). Catalysed by 2-oxoglutarate dehydrogenase E1 component: BSL056_10500.
5) [Dihydrolipoyllysine-residue succinyltransferase] S-succinyldihydrolipoyllysine => Succinyl-CoA + Enzyme N6-(dihydrolipoyl)lysine. Succinyl-CoA + Enzyme N6-(dihydrolipoyl)lysine <=> CoA + [Dihydrolipoyllysine-residue succinyltransferase] S-succinyldihydrolipoyllysine (R02570, EC 2.3.1.61). Catalysed by 2-oxoglutarate dehydrogenase E2 component (dihydrolipoamide succinyltransferase): BSL056_10495.
6) Enzyme N6-(dihydrolipoyl)lysine <=> Enzyme N6-(lipoyl)lysine. Enzyme N6-(dihydrolipoyl)lysine + NAD+ <=> Enzyme N6-(lipoyl)lysine + NADH + H+ (R07618, EC 1.8.1.4). Catalysed by dihydrolipoyl dehydrogenase: BSL056_02580, BSL056_06040, BSL056_06210, BSL056_07050, BSL056_11915.
7) Succinyl-CoA <=> Succinate. ATP + Succinate + CoA <=> ADP + Orthophosphate + Succinyl-CoA (R00405, EC 6.2.1.5). Catalysed by succinyl-CoA synthetase alpha subunit: BSL056_07835; succinyl-CoA synthetase beta subunit: BSL056_07830.
8) Succinate <=> Fumarate. Quinone + Succinate <=> Hydroquinone + Fumarate (R02164, EC 1.3.5.1). Catalysed by succinate dehydrogenase flavoprotein subunit: BSL056_14225; succinate dehydrogenase iron-sulfur subunit: BSL056_14220; succinate dehydrogenase cytochrome b subunit: BSL056_14230.
9) Fumarate <=> (S)-Malate. (S)-Malate <=> Fumarate + H2O (R01082, EC 4.2.1.2). Catalysed by fumarate hydratase, class II: BSL056_16585.
10) (S)-Malate <=> Oxaloacetate. (S)-Malate + NAD+ <=> Oxaloacetate + NADH + H+ (R00342, EC 1.1.1.37). Catalysed by malate dehydrogenase: BSL056_14480.

Valine/isoleucine biosynthesis, pyruvate => valine / 2-oxobutanoate => isoleucine (module M00019, complete in this genome)
1) Pyruvate <=> (S)-2-Acetolactate. (S)-2-Acetolactate + CO2 <=> 2 Pyruvate (R00226, EC 2.2.1.6). Catalysed by acetolactate synthase I/II/III large subunit: BSL056_01760, BSL056_13795, BSL056_18060; acetolactate synthase I/III small subunit: BSL056_13790.
2) (S)-2-Acetolactate <=> 3-Hydroxy-3-methyl-2-oxobutanoic acid (R05071, EC 1.1.1.86). Catalysed by ketol-acid reductoisomerase: BSL056_13785.
3) 3-Hydroxy-3-methyl-2-oxobutanoic acid => (R)-2,3-Dihydroxy-3-methylbutanoate. (R)-2,3-Dihydroxy-3-methylbutanoate + NADP+ <=> 3-Hydroxy-3-methyl-2-oxobutanoic acid + NADPH + H+ (R04440, EC 1.1.1.86). Catalysed by ketol-acid reductoisomerase: BSL056_13785.
  Alternative to steps 2-3: (S)-2-Acetolactate => (R)-2,3-Dihydroxy-3-methylbutanoate. (R)-2,3-Dihydroxy-3-methylbutanoate + NADP+ <=> (S)-2-Acetolactate + NADPH + H+ (R04439, EC 1.1.1.86). Catalysed by ketol-acid reductoisomerase: BSL056_13785.
4) (R)-2,3-Dihydroxy-3-methylbutanoate <=> 3-Methyl-2-oxobutanoic acid. (R)-2,3-Dihydroxy-3-methylbutanoate <=> 3-Methyl-2-oxobutanoic acid + H2O (R04441, EC 4.2.1.9). Catalysed by dihydroxy-acid dehydratase: BSL056_10790.
5) 3-Methyl-2-oxobutanoic acid <=> L-Valine. L-Valine + 2-Oxoglutarate <=> 3-Methyl-2-oxobutanoic acid + L-Glutamate (R01214, EC 2.6.1.42). Catalysed by branched-chain amino acid aminotransferase: BSL056_13800, BSL056_19090.
6) New starting compound: 2-Oxobutanoate <=> (S)-2-Aceto-2-hydroxybutanoate. Pyruvate + 2-Oxobutanoate <=> (S)-2-Aceto-2-hydroxybutanoate + CO2 (R08648, EC 2.2.1.6). Catalysed by acetolactate synthase I/II/III large subunit: BSL056_01760, BSL056_13795, BSL056_18060; acetolactate synthase I/III small subunit: BSL056_13790.
7) (S)-2-Aceto-2-hydroxybutanoate <=> (R)-3-Hydroxy-3-methyl-2-oxopentanoate (R05069, EC 1.1.1.86). Catalysed by ketol-acid reductoisomerase: BSL056_13785.
8) (R)-3-Hydroxy-3-methyl-2-oxopentanoate => (R)-2,3-Dihydroxy-3-methylpentanoate. (R)-2,3-Dihydroxy-3-methylpentanoate + NADP+ <=> (R)-3-Hydroxy-3-methyl-2-oxopentanoate + NADPH + H+ (R05068, EC 1.1.1.86). Catalysed by ketol-acid reductoisomerase: BSL056_13785.
9) (R)-2,3-Dihydroxy-3-methylpentanoate <=> (S)-3-Methyl-2-oxopentanoic acid. (R)-2,3-Dihydroxy-3-methylpentanoate <=> (S)-3-Methyl-2-oxopentanoic acid + H2O (R05070, EC 4.2.1.9). Catalysed by dihydroxy-acid dehydratase: BSL056_10790.
10) (S)-3-Methyl-2-oxopentanoic acid <=> L-Isoleucine. L-Isoleucine + 2-Oxoglutarate <=> (S)-3-Methyl-2-oxopentanoic acid + L-Glutamate (R02199, EC 2.6.1.42). Catalysed by branched-chain amino acid aminotransferase: BSL056_13800, BSL056_19090.

De novo purine biosynthesis, PRPP + glutamine => IMP (module M00048, complete in this genome)
1) 5-Phospho-alpha-D-ribose 1-diphosphate + L-Glutamine <=> 5-Phosphoribosylamine. 5-Phosphoribosylamine + Diphosphate + L-Glutamate <=> L-Glutamine + 5-Phospho-alpha-D-ribose 1-diphosphate + H2O (R01072, EC 2.4.2.14). Catalysed by amidophosphoribosyltransferase: BSL056_03190.
2) 5-Phosphoribosylamine <=> 5'-Phosphoribosylglycinamide. ATP + 5-Phosphoribosylamine + Glycine <=> ADP + Orthophosphate + 5'-Phosphoribosylglycinamide (R04144, EC 6.3.4.13). Catalysed by phosphoribosylamine---glycine ligase: BSL056_03210.
3) 5'-Phosphoribosylglycinamide <=> 5'-Phosphoribosyl-N-formylglycinamide. 10-Formyltetrahydrofolate + 5'-Phosphoribosylglycinamide <=> Tetrahydrofolate + 5'-Phosphoribosyl-N-formylglycinamide (R04325, EC 2.1.2.2). Catalysed by phosphoribosylglycinamide formyltransferase 1: BSL056_03200.
4) 5'-Phosphoribosyl-N-formylglycinamide <=> 2-(Formamido)-N1-(5'-phosphoribosyl)acetamidine. ATP + 5'-Phosphoribosyl-N-formylglycinamide + L-Glutamine + H2O <=> ADP + Orthophosphate + 2-(Formamido)-N1-(5'-phosphoribosyl)acetamidine + L-Glutamate (R04463, EC 6.3.5.3). Catalysed by phosphoribosylformylglycinamidine synthase subunit PurS: BSL056_03175; phosphoribosylformylglycinamidine synthase subunit PurQ / glutaminase: BSL056_03180; phosphoribosylformylglycinamidine synthase subunit PurL: BSL056_03185.
5) 2-(Formamido)-N1-(5'-phosphoribosyl)acetamidine <=> Aminoimidazole ribotide. ATP + 2-(Formamido)-N1-(5'-phosphoribosyl)acetamidine <=> ADP + Orthophosphate + Aminoimidazole ribotide (R04208, EC 6.3.3.1). Catalysed by phosphoribosylformylglycinamidine cyclo-ligase: BSL056_03195.
6) Aminoimidazole ribotide <=> 5-Carboxyamino-1-(5-phospho-D-ribosyl)imidazole. ATP + Aminoimidazole ribotide + HCO3- <=> ADP + Orthophosphate + 5-Carboxyamino-1-(5-phospho-D-ribosyl)imidazole (R07404, EC 6.3.4.18). Catalysed by 5-(carboxyamino)imidazole ribonucleotide synthase: BSL056_03160.
7) 5-Carboxyamino-1-(5-phospho-D-ribosyl)imidazole <=> 1-(5-Phospho-D-ribosyl)-5-amino-4-imidazolecarboxylate (R07405, EC 5.4.99.18). Catalysed by 5-(carboxyamino)imidazole ribonucleotide mutase: BSL056_03155.
8) 1-(5-Phospho-D-ribosyl)-5-amino-4-imidazolecarboxylate <=> 1-(5'-Phosphoribosyl)-5-amino-4-(N-succinocarboxamide)-imidazole. ATP + 1-(5-Phospho-D-ribosyl)-5-amino-4-imidazolecarboxylate + L-Aspartate <=> ADP + Orthophosphate + 1-(5'-Phosphoribosyl)-5-amino-4-(N-succinocarboxamide)-imidazole (R04591, EC 6.3.2.6). Catalysed by phosphoribosylaminoimidazole-succinocarboxamide synthase: BSL056_03170.
9) 1-(5'-Phosphoribosyl)-5-amino-4-(N-succinocarboxamide)-imidazole <=> 1-(5'-Phosphoribosyl)-5-amino-4-imidazolecarboxamide. 1-(5'-Phosphoribosyl)-5-amino-4-(N-succinocarboxamide)-imidazole <=> Fumarate + 1-(5'-Phosphoribosyl)-5-amino-4-imidazolecarboxamide (R04559, EC 4.3.2.2). Catalysed by adenylosuccinate lyase: BSL056_03165.
10) 1-(5'-Phosphoribosyl)-5-amino-4-imidazolecarboxamide <=> 1-(5'-Phosphoribosyl)-5-formamido-4-imidazolecarboxamide. 10-Formyltetrahydrofolate + 1-(5'-Phosphoribosyl)-5-amino-4-imidazolecarboxamide <=> Tetrahydrofolate + 1-(5'-Phosphoribosyl)-5-formamido-4-imidazolecarboxamide (R04560, EC 2.1.2.3). Catalysed by phosphoribosylaminoimidazolecarboxamide formyltransferase / IMP cyclohydrolase: BSL056_03205.
11) 1-(5'-Phosphoribosyl)-5-formamido-4-imidazolecarboxamide <=> IMP. IMP + H2O <=> 1-(5'-Phosphoribosyl)-5-formamido-4-imidazolecarboxamide (R01127, EC 3.5.4.10). Catalysed by phosphoribosylaminoimidazolecarboxamide formyltransferase / IMP cyclohydrolase: BSL056_03205.

Methionine salvage pathway (module M00034, complete in this genome)
1) L-Methionine <=> S-Adenosyl-L-methionine. Orthophosphate + Diphosphate + S-Adenosyl-L-methionine <=> ATP + L-Methionine + H2O (R00177, EC 2.5.1.6). Catalysed by S-adenosylmethionine synthetase: BSL056_15140.
2) S-Adenosyl-L-methionine <=> S-Adenosylmethioninamine. S-Adenosyl-L-methionine + H+ <=> S-Adenosylmethioninamine + CO2 (R00178, EC 4.1.1.50). Catalysed by S-adenosylmethionine decarboxylase: BSL056_14440.
3) S-Adenosylmethioninamine <=> 5'-Methylthioadenosine. S-Adenosylmethioninamine + Putrescine <=> 5'-Methylthioadenosine + Spermidine (R01920, EC 2.5.1.16). Catalysed by spermidine synthase: BSL056_18550.
4) 5'-Methylthioadenosine <=> 5-Methylthio-D-ribose. 5'-Methylthioadenosine + H2O <=> Adenine + 5-Methylthio-D-ribose (R01401, EC 3.2.2.9). Catalysed by adenosylhomocysteine nucleosidase: BSL056_12975.
5) 5-Methylthio-D-ribose <=> S-Methyl-5-thio-D-ribose 1-phosphate. ATP + 5-Methylthio-D-ribose <=> ADP + S-Methyl-5-thio-D-ribose 1-phosphate (R04143, EC 2.7.1.100). Catalysed by 5-methylthioribose kinase: BSL056_06530.
  Alternative to steps 4-5: 5'-Methylthioadenosine <=> S-Methyl-5-thio-D-ribose 1-phosphate. 5'-Methylthioadenosine + Orthophosphate <=> Adenine + S-Methyl-5-thio-D-ribose 1-phosphate (R01402, EC 2.4.2.28). Catalysed by purine-nucleoside/S-methyl-5'-thioadenosine phosphorylase / adenosine deaminase: BSL056_07470.
6) S-Methyl-5-thio-D-ribose 1-phosphate <=> S-Methyl-5-thio-D-ribulose 1-phosphate (R04420, EC 5.3.1.23). Catalysed by methylthioribose-1-phosphate isomerase: mtnA (BSL056_06525).
7) S-Methyl-5-thio-D-ribulose 1-phosphate <=> 2,3-Diketo-5-methylthiopentyl-1-phosphate. S-Methyl-5-thio-D-ribulose 1-phosphate <=> 2,3-Diketo-5-methylthiopentyl-1-phosphate + H2O (R07392, EC 4.2.1.109). Catalysed by methylthioribulose-1-phosphate dehydratase: BSL056_06550.
8) 2,3-Diketo-5-methylthiopentyl-1-phosphate <=> 2-Hydroxy-3-keto-5-methylthiopentenyl-1-phosphate (R07393, EC 5.3.2.5). Catalysed by 2,3-diketo-5-methylthiopentyl-1-phosphate enolase: BSL056_06540.
9) 2-Hydroxy-3-keto-5-methylthiopentenyl-1-phosphate <=> 1,2-Dihydroxy-5-(methylthio)pent-1-en-3-one. 2-Hydroxy-3-keto-5-methylthiopentenyl-1-phosphate + H2O <=> 1,2-Dihydroxy-5-(methylthio)pent-1-en-3-one + Orthophosphate (R07394, EC 3.1.3.87). Catalysed by 2-hydroxy-3-keto-5-methylthiopentenyl-1-phosphate phosphatase: BSL056_06545.
10) 1,2-Dihydroxy-5-(methylthio)pent-1-en-3-one <=> 4-Methylthio-2-oxobutanoic acid. 1,2-Dihydroxy-5-(methylthio)pent-1-en-3-one + Oxygen <=> 4-Methylthio-2-oxobutanoic acid + Formate (R07364, EC 1.13.11.54). Catalysed by 1,2-dihydroxy-3-keto-5-methylthiopentene dioxygenase: BSL056_06555.
11) 4-Methylthio-2-oxobutanoic acid => L-Methionine. L-Glutamine + 4-Methylthio-2-oxobutanoic acid <=> 2-Oxoglutaramate + L-Methionine (R12507, EC 2.6.1.117). Catalysed by L-glutamine---4-(methylsulfanyl)-2-oxobutanoate aminotransferase: BSL056_06535.

Glycolysis (Embden-Meyerhof pathway), glucose => pyruvate (module M00001, complete in this genome)
1) alpha-D-Glucose <=> alpha-D-Glucose 6-phosphate. ATP + alpha-D-Glucose <=> ADP + alpha-D-Glucose 6-phosphate (R01786, EC 2.7.1.2). Catalysed by glucokinase: BSL056_12270.
2) alpha-D-Glucose 6-phosphate <=> D-Fructose 6-phosphate. Reaction R13199 (BSL056_15840), as in step 9 of module M00004.
3) D-Fructose 6-phosphate <=> D-Fructose 1,6-bisphosphate. ATP + D-Fructose 6-phosphate <=> ADP + D-Fructose 1,6-bisphosphate (R00756, EC 2.7.1.11). Catalysed by 6-phosphofructokinase 1: BSL056_14515.
4) D-Fructose 1,6-bisphosphate <=> Glycerone phosphate + D-Glyceraldehyde 3-phosphate (R01068, EC 4.1.2.13). Catalysed by fructose-bisphosphate aldolase, class II: BSL056_18435.
5) Glycerone phosphate <=> D-Glyceraldehyde 3-phosphate. D-Glyceraldehyde 3-phosphate <=> Glycerone phosphate (R01015, EC 5.3.1.1). Catalysed by triosephosphate isomerase (TIM): BSL056_17050.
6) D-Glyceraldehyde 3-phosphate <=> 3-Phospho-D-glyceroyl phosphate. D-Glyceraldehyde 3-phosphate + Orthophosphate + NAD+ <=> 3-Phospho-D-glyceroyl phosphate + NADH + H+ (R01061, EC 1.2.1.12, 1.2.1.59). Catalysed by glyceraldehyde 3-phosphate dehydrogenase (phosphorylating): BSL056_17060; glyceraldehyde-3-phosphate dehydrogenase (NAD(P)+) (phosphorylating): BSL056_14445. Alternatively: D-Glyceraldehyde 3-phosphate + Orthophosphate + NADP+ <=> 3-Phospho-D-glyceroyl phosphate + NADPH + H+ (R01063, EC 1.2.1.59). Catalysed by glyceraldehyde-3-phosphate dehydrogenase (NAD(P)+) (phosphorylating): BSL056_14445.
7) 3-Phospho-D-glyceroyl phosphate <=> 3-Phospho-D-glycerate. ATP + 3-Phospho-D-glycerate <=> ADP + 3-Phospho-D-glyceroyl phosphate (R01512, EC 2.7.2.3). Catalysed by phosphoglycerate kinase: BSL056_17055.
8) 3-Phospho-D-glycerate <=> 2-Phospho-D-glycerate. 2-Phospho-D-glycerate <=> 3-Phospho-D-glycerate (R01518, EC 5.4.2.11, 5.4.2.12). Catalysed by 2,3-bisphosphoglycerate-dependent phosphoglycerate mutase: BSL056_04405; 2,3-bisphosphoglycerate-independent phosphoglycerate mutase: BSL056_17045.
9) 2-Phospho-D-glycerate <=> Phosphoenolpyruvate. 2-Phospho-D-glycerate <=> Phosphoenolpyruvate + H2O (R00658, EC 4.2.1.11). Catalysed by enolase 1/2/3: BSL056_17040.
10) Phosphoenolpyruvate <=> Pyruvate. ATP + Pyruvate <=> ADP + Phosphoenolpyruvate (R00200, EC 2.7.1.40). Catalysed by pyruvate kinase: BSL056_14510.

Histidine biosynthesis, PRPP => histidine (module M00026, complete in this genome)
1) 5-Phospho-alpha-D-ribose 1-diphosphate <=> 1-(5-Phospho-D-ribosyl)-ATP. 1-(5-Phospho-D-ribosyl)-ATP + Diphosphate <=> ATP + 5-Phospho-alpha-D-ribose 1-diphosphate (R01071, EC 2.4.2.17). Catalysed by ATP phosphoribosyltransferase: BSL056_17385; ATP phosphoribosyltransferase regulatory subunit: BSL056_17390.
